metaCycRxns (SysBioChalmers/RAVEN): lipid IVA biosynthesis
Organism: an organism or community that the file does not name
6 reactions.

1. (R)-3-Hydroxytetradecanoly-[acyl-carrier-protein]:UDP-N-acetyl- (UDPNACETYLGLUCOSAMACYLTRANS-RXN), EC 2.3.1.129
   HMA + UDP-N-acetylglucosamine → Acyl carrier protein + UDP-3-O-(beta-hydroxymyristoyl)-N-acetylglucosamine

2. UDP-3-O-acetylglucosamine deacetylase (UDPACYLGLCNACDEACETYL-RXN), EC 3.5.1.108
   UDP-3-O-(beta-hydroxymyristoyl)-N-acetylglucosamine + H2O → Acetate + UDP-3-O-(beta-hydroxymyristoyl)-D-glucosamine

3. UDP-3-O-(3-hydroxymyristoyl)glucosamine acyltransferase (UDPHYDROXYMYRGLUCOSAMNACETYLTRANS-RXN), EC 2.3.1.191
   HMA + UDP-3-O-(beta-hydroxymyristoyl)-D-glucosamine → Acyl carrier protein + UDP-2,3-bis(3-hydroxytetradecanoyl)glucosamine + H+

4. UDP-2,3-bis(3-hydroxytetradecanoyl)glucosamine diphosphatase (LIPIDXSYNTHESIS-RXN), EC 3.6.1.54
   UDP-2,3-bis(3-hydroxytetradecanoyl)glucosamine + H2O → Lipid X + 2 H+ + UMP

5. UDP-2,3-bis(3-hydroxytetradecanoyl)-beta-D-glucosamine:2,3-bis-(3- (LIPIDADISACCHARIDESYNTH-RXN), EC 2.4.1.182
   Lipid X + UDP-2,3-bis(3-hydroxytetradecanoyl)glucosamine → Lipid A disaccharide + H+ + UDP

6. ATP:2,3,2',3'-tetrakis(3-hydroxytetradecanoyl)-D-glucosaminyl-beta- (TETRAACYLDISACC4KIN-RXN), EC 2.7.1.130
   ATP + Lipid A disaccharide → ADP + Lipid IV(A) + H+